Pathway: Biosynthesis of nucleotide sugars - Cellulosimicrobium protaetiae
KEGG pathway cprt01250
Organism: Cellulosimicrobium protaetiae (Prokaryotes > Bacteria > Actinomycetota > Cellulosimicrobium)
Projected from a reference pathway through KEGG orthologs, so not all of it need apply to this organism.
Class: Pathway map

UDP-MurNAc biosynthesis, Fru-6P => UDP-MurNAc (module M00995, complete in this genome)
1. D-Fructose 6-phosphate => D-Glucosamine 6-phosphate. L-Glutamine + D-Fructose 6-phosphate <=> L-Glutamate + D-Glucosamine 6-phosphate (R00768, EC 2.6.1.16). Catalysed by glutamine---fructose-6-phosphate transaminase (isomerizing): glmS (FIC82_016510).
2. D-Glucosamine 6-phosphate => alpha-D-Glucosamine 1-phosphate. alpha-D-Glucosamine 1-phosphate <=> D-Glucosamine 6-phosphate (R02060, EC 5.4.2.10). Catalysed by phosphoglucosamine mutase: FIC82_016535.
3. alpha-D-Glucosamine 1-phosphate => N-Acetyl-alpha-D-glucosamine 1-phosphate. Acetyl-CoA + alpha-D-Glucosamine 1-phosphate <=> CoA + N-Acetyl-alpha-D-glucosamine 1-phosphate (R05332, EC 2.3.1.157). Catalysed by bifunctional UDP-N-acetylglucosamine pyrophosphorylase / glucosamine-1-phosphate N-acetyltransferase: glmU (FIC82_006885).
4. N-Acetyl-alpha-D-glucosamine 1-phosphate => UDP-N-acetyl-alpha-D-glucosamine. UTP + N-Acetyl-alpha-D-glucosamine 1-phosphate <=> Diphosphate + UDP-N-acetyl-alpha-D-glucosamine (R00416, EC 2.7.7.23). Catalysed by bifunctional UDP-N-acetylglucosamine pyrophosphorylase / glucosamine-1-phosphate N-acetyltransferase: glmU.
5. UDP-N-acetyl-alpha-D-glucosamine => UDP-N-acetyl-3-(1-carboxyvinyl)-D-glucosamine. Phosphoenolpyruvate + UDP-N-acetyl-alpha-D-glucosamine <=> UDP-N-acetyl-3-(1-carboxyvinyl)-D-glucosamine + Orthophosphate (R00660, EC 2.5.1.7). Catalysed by UDP-N-acetylglucosamine 1-carboxyvinyltransferase: murA (FIC82_009120), FIC82_016405.
6. UDP-N-acetyl-3-(1-carboxyvinyl)-D-glucosamine => UDP-N-acetylmuramate. UDP-N-acetylmuramate + NAD+ <=> UDP-N-acetyl-3-(1-carboxyvinyl)-D-glucosamine + NADH + H+ (R03191, EC 1.3.1.98). Catalysed by UDP-N-acetylmuramate dehydrogenase: FIC82_016920. Alternatively: UDP-N-acetylmuramate + NADP+ <=> UDP-N-acetyl-3-(1-carboxyvinyl)-D-glucosamine + NADPH + H+ (R03192, EC 1.3.1.98). Catalysed by UDP-N-acetylmuramate dehydrogenase: FIC82_016920.

UDP-Glc biosynthesis, Glc => UDP-Glc (module M00549, complete in this genome)
1. alpha-D-Glucose => alpha-D-Glucose 6-phosphate. ATP + alpha-D-Glucose <=> ADP + alpha-D-Glucose 6-phosphate (R01786, EC 2.7.1.2). Catalysed by glucokinase: FIC82_001390, FIC82_002430, FIC82_010495, FIC82_014680. Alternatively: Polyphosphate + alpha-D-Glucose <=> Polyphosphate + alpha-D-Glucose 6-phosphate (R02189, EC 2.7.1.63). Catalysed by polyphosphate glucokinase: FIC82_010160, FIC82_016570.
2. alpha-D-Glucose 6-phosphate => D-Glucose 1-phosphate. D-Glucose 1-phosphate <=> alpha-D-Glucose 6-phosphate (R00959, EC 5.4.2.2). Catalysed by phosphoglucomutase: FIC82_019645.
3. D-Glucose 1-phosphate => UDP-glucose. UTP + D-Glucose 1-phosphate <=> Diphosphate + UDP-glucose (R00289, EC 2.7.7.9). Catalysed by UTP--glucose-1-phosphate uridylyltransferase: FIC82_011880.

dTDP-L-Rha biosynthesis, Glc-1P => dTDP-L-Rha (module M00793, complete in this genome)
1. D-Glucose 1-phosphate => dTDP-glucose. dTTP + D-Glucose 1-phosphate <=> Diphosphate + dTDP-glucose (R02328, EC 2.7.7.24). Catalysed by glucose-1-phosphate thymidylyltransferase: rfbA (FIC82_007805).
2. dTDP-glucose => dTDP-4-oxo-6-deoxy-D-glucose. dTDP-glucose <=> dTDP-4-oxo-6-deoxy-D-glucose + H2O (R06513, EC 4.2.1.46). Catalysed by dTDP-glucose 4,6-dehydratase: rfbB (FIC82_007810).
3. dTDP-4-oxo-6-deoxy-D-glucose <=> dTDP-4-dehydro-beta-L-rhamnose (R06514, EC 5.1.3.13). Catalysed by dTDP-4-dehydrorhamnose 3,5-epimerase: FIC82_007795.
4. dTDP-4-dehydro-beta-L-rhamnose => dTDP-L-rhamnose. dTDP-L-rhamnose + NADP+ <=> dTDP-4-dehydro-beta-L-rhamnose + NADPH + H+ (R02777, EC 1.1.1.133). Catalysed by dTDP-4-dehydrorhamnose reductase: rfbD (FIC82_007800).

GDP-Man biosynthesis, Fru-6P => GDP-Man (module M01000, complete in this genome)
1. D-Fructose 6-phosphate <=> D-Mannose 6-phosphate. D-Mannose 6-phosphate <=> D-Fructose 6-phosphate (R00772, EC 5.3.1.8). Catalysed by mannose-6-phosphate isomerase: manA (FIC82_006410).
2. D-Mannose 6-phosphate <=> D-Mannose 1-phosphate (R01818, EC 5.4.2.8). Catalysed by phosphomannomutase: FIC82_007815, FIC82_014985.
3. D-Mannose 1-phosphate => GDP-mannose. GTP + D-Mannose 1-phosphate <=> Diphosphate + GDP-mannose (R00885, EC 2.7.7.13). Catalysed by mannose-1-phosphate guanylyltransferase: FIC82_015065.

UDP-Galf biosynthesis, UDP-Glc => UDP-Galf (module M01004, complete in this genome)
1. UDP-glucose <=> UDP-alpha-D-galactose (R00291, EC 5.1.3.2). Catalysed by UDP-glucose 4-epimerase: FIC82_007735, galE (FIC82_018545).
2. UDP-alpha-D-galactose <=> UDP-alpha-D-galactofuranose (R00505, EC 5.4.99.9). Catalysed by UDP-galactopyranose mutase: glf (FIC82_007690).

Further reactions
UDP-N-acetyl-2-amino-2-deoxy-D-glucuronate => UDP-2-acetamido-2-deoxy-alpha-D-ribo-hex-3-uluronate. UDP-N-acetyl-2-amino-2-deoxy-D-glucuronate + NAD+ <=> UDP-2-acetamido-2-deoxy-alpha-D-ribo-hex-3-uluronate + NADH + H+ (R10140, EC 1.1.1.335). Catalysed by UDP-N-acetyl-2-amino-2-deoxyglucuronate dehydrogenase: FIC82_017840.
UDP-2-acetamido-3-amino-2,3-dideoxy-alpha-D-glucuronate => UDP-2,3-diacetamido-2,3-dideoxy-alpha-D-glucuronate. Acetyl-CoA + UDP-2-acetamido-3-amino-2,3-dideoxy-alpha-D-glucuronate <=> CoA + UDP-2,3-diacetamido-2,3-dideoxy-alpha-D-glucuronate (R10100, EC 2.3.1.201). Catalysed by UDP-2-acetamido-3-amino-2,3-dideoxy-glucuronate N-acetyltransferase: FIC82_007610.
1,6-Anhydro-N-acetyl-beta-muramate => N-Acetylmuramic acid 6-phosphate. ATP + 1,6-Anhydro-N-acetyl-beta-muramate + H2O <=> ADP + N-Acetylmuramic acid 6-phosphate (R12755, EC 2.7.1.170). Catalysed by anhydro-N-acetylmuramic acid kinase: FIC82_008885.
UDP-glucose => UDP-glucuronate. UDP-glucose + H2O + 2 NAD+ <=> UDP-glucuronate + 2 NADH + 2 H+ (R00286, EC 1.1.1.22). Catalysed by UDPglucose 6-dehydrogenase: FIC82_006910.
alpha-D-Galactose 1-phosphate => UDP-alpha-D-galactose. UDP-glucose + alpha-D-Galactose 1-phosphate <=> D-Glucose 1-phosphate + UDP-alpha-D-galactose (R00955, EC 2.7.7.12). Catalysed by UDPglucose--hexose-1-phosphate uridylyltransferase: galK (FIC82_016020).
UDP-N-acetyl-alpha-D-glucosamine <=> UDP-N-acetyl-D-mannosamine (R00420, EC 5.1.3.14). Catalysed by UDP-N-acetylglucosamine 2-epimerase (non-hydrolysing): wecB (FIC82_007660).
D-Glucose 1-phosphate => ADP-glucose. ATP + D-Glucose 1-phosphate <=> Diphosphate + ADP-glucose (R00948, EC 2.7.7.27). Catalysed by glucose-1-phosphate adenylyltransferase: glgC (FIC82_010660).
alpha-D-Glucose 6-phosphate <=> D-Fructose 6-phosphate (R13199, EC 5.3.1.9). Catalysed by glucose-6-phosphate isomerase: pgi (FIC82_004640).
UDP-L-arabinose <=> UDP-L-arabinofuranose (R09009, EC 5.4.99.9). Catalysed by UDP-galactopyranose mutase: glf.
D-Fructose => D-Fructose 6-phosphate. ATP + D-Fructose <=> ADP + D-Fructose 6-phosphate (R00760, EC 2.7.1.4). Catalysed by fructokinase: FIC82_015295.

Modules complete in this genome
UDP-Glc biosynthesis, Glc => UDP-Glc (M00549)
dTDP-L-Rha biosynthesis, Glc-1P => dTDP-L-Rha (M00793)
UDP-GlcNAc biosynthesis, prokaryotes, Fru-6P => UDP-GlcNAc (M00909)
UDP-MurNAc biosynthesis, Fru-6P => UDP-MurNAc (M00995)
UDP-Galf biosynthesis, UDP-Glc => UDP-Galf (M01004)
GDP-Man biosynthesis, Fru-6P => GDP-Man (M01000)
